Lactobacillus coryniformis subsp. coryniformis CECT 5711 (Tjmoutinho/Lactobacillus): Carbon fixation in photosynthetic organisms
Organism: Loigolactobacillus coryniformis subsp. coryniformis CECT 5711
3 reactions and 3 genes.
The model file names no subsystems; reactions are grouped by the subsystem or pathway that their identifiers have in BiGG, VMH, KEGG or MetaCyc, so a group may be only a fragment of its pathway.

1. Sedoheptulose 1,7-bisphosphate D-glyceraldehyde-3-phosphate-lyase, EC 4.1.2.-, 4.1.2.13
   Sedoheptulose 1,7-bisphosphate <=> Glycerone-phosphate + D-Erythrose4-phosphate  (cytosol)
   Genes: 1185325_._3_._peg_._2096

2. D-Fructose 6-phosphate:D-glyceraldehyde-3-phosphate glycolaldehyde transferase, EC 2.2.1.1
   D-fructose-6-phosphate + Glyceraldehyde3-phosphate <=> D-Xylulose5-phosphate + D-Erythrose4-phosphate  (cytosol)
   Genes: 1185325_._3_._peg_._1188

3. D-fructose-6-phosphate D-erythrose-4-phosphate-lyase (adding phosphate; acetyl-phosphate-forming), EC 4.1.2.22
   Phosphate + D-fructose-6-phosphate => H2O + Acetylphosphate + D-Erythrose4-phosphate  (cytosol)
   Genes: 1185325_._3_._peg_._1585